PRO transport in Acinetobacter baumannii strain 470.3347
Subsystem of iCN718 strain model 470.3347, a genome-scale metabolic model of Acinetobacter baumannii strain 470.3347. It holds 3 reactions and 4 genes.

reaction | equation | compartment | EC | gene rule | PMID
PROabc: L-proline transport via ABC system | ATP C10H12N5O13P3 [cytosol] + H2O [cytosol] + L-Proline [extracellular space] -> ADP C10H12N5O10P2 [cytosol] + H+ [cytosol] + Phosphate [cytosol] + L-Proline [cytosol] | several | - | ABAYE3090 | -
PROt2r: L proline reversible transport via proton symport | H+ [extracellular space] + L-Proline [extracellular space] -> H+ [cytosol] + L-Proline [cytosol] | several | - | ABAYE1328 or ABAYE2834 | -
PROt4: Na+/Proline-L symporter | Sodium [extracellular space] + L-Proline [extracellular space] -> Sodium [cytosol] + L-Proline [cytosol] | several | - | ABAYE2105 | -

Genes: ABAYE3090, ABAYE1328, ABAYE2834, ABAYE2105